One subsystem of reduced_model_S3 (LewisLabUCSD/iCHO3K), a genome-scale metabolic model of an organism or community that the file does not name: 35 reactions and 32 genes.

- h2o + Uridine 5'-triphosphate => H+ + diphosphate + ump c9h11n2o9p in the extracellular space. Nucleoside triphosphate pyrophosphorylase (utp) (EC 3.6.1.8, 3.6.1.9), encoded by Itpa.
- 2 atp c10h12n5o13p3 + h2o + l-glutamine + bicarbonate => 2 H+ + l-glutamate(1-) + phosphate + 2 adp c10h12n5o10p2 + carbamoyl phosphate in the cytosol. carbamoyl-phosphate synthase (glutamine-hydrolysing) (EC 6.3.5.5), encoded by Cad.
- l-aspartate(1-) + carbamoyl phosphate <=> H+ + phosphate + n-carbamoyl-l-aspartate in the cytosol. aspartate carbamoyltransferase (reversible), encoded by Cad.
- h2o + (s)-dihydroorotate; (s)-4,5-dihydroorotate <=> H+ + n-carbamoyl-l-aspartate in the cytosol. dihydroorotase (EC 3.5.2.3), encoded by Cad.
- H+ + h2o + cytosine => ammonium + uracil in the cytosol. Cytosine deaminase (EC 3.5.4.1), no gene assigned.
- NADP+ + 5,6-dihydrouracil <=> H+ + NADPH + uracil in the cytosol. Dihydrouracil Dehydrogenase (NADP) (EC 1.3.1.2), encoded by Dpyd.
- atp c10h12n5o13p3 + h2o + l-glutamine + Uridine 5'-triphosphate => 2 H+ + l-glutamate(1-) + phosphate + adp c10h12n5o10p2 + ctp c9h12n3o14p3 in the cytosol. CTP synthase (glutamine) (EC 6.3.4.2), encoded by Ctps2 or Ctps1.
- ubiquinone-10 [mitochondrion] + (s)-dihydroorotate; (s)-4,5-dihydroorotate [cytosol] => ubiquinol-10 [mitochondrion] + orotate c5h3n2o4 [cytosol]. dihydoorotic acid dehydrogenase (quinone10), encoded by Dhodh.
- diphosphate + orotidine 5'-phosphate <=> 5-phospho-alpha-d-ribose 1-diphosphate + orotate c5h3n2o4 in the cytosol. orotate phosphoribosyltransferase (EC 2.4.2.10), encoded by Umps.
- h2o + 5,6-dihydrouracil => H+ + n-carbamoyl-beta-alanine in the cytosol. dihydropyrimidinase (5,6-dihydrouracil) (EC 3.5.2.2), encoded by Dpys or Dpysl3 or Dpysl2.
- 2 H+ + h2o + n-carbamoyl-beta-alanine => ammonium + co2 + beta-alanine in the cytosol. b-ureidopropionase (EC 3.5.1.6), encoded by Upb1.
- h2o + 5,6-dihydrothymine => H+ + 3-ureidoisobutyrate in the cytosol. dihydropyrimidinase (dihydrothymine) (EC 3.5.2.2), encoded by Dpys.
- 2 H+ + h2o + 3-ureidoisobutyrate => ammonium + co2 + d-3-amino-isobutanoate in the cytosol. beta-ureidopropionase (D-3-amino-isobutanoate forming), encoded by Upb1.
- atp c10h12n5o13p3 + dtmp c10h13n2o8p => adp c10h12n5o10p2 + dtdp c10h13n2o11p2 in the mitochondrion. dTMP kinase in mitochondria (EC 2.7.4.12, 2.7.4.13, 2.7.4.9), encoded by Dtymk.
- datp c10h12n5o12p3 + dtmp c10h13n2o8p <=> dadp c10h12n5o9p2 + dtdp c10h13n2o11p2 in the mitochondrion. RE0452, no gene assigned.
- NADP+ + 5,6-dihydrothymine <=> H+ + NADPH + thymine c5h6n2o2 in the cytosol. dihydrouracil dehydrogenase (NADP) (EC 1.3.1.2), encoded by Dpyd.
- h2o + dutp c9h11n2o14p3 => H+ + diphosphate + dump c9h11n2o8p in the cytosol. dUTP diphosphatase (EC 3.6.1.-, 3.6.1.23, 3.6.1.9), no gene assigned.
- h2o + dump c9h11n2o8p => phosphate + deoxyuridine in the cytosol. 5'-nucleotidase (dUMP) (EC 3.1.3.5, 3.1.3.89), encoded by Nt5c3a or Nt5c3b or Nt5c or Nt5c2.
- h2o + ump c9h11n2o9p => phosphate + uridine in the lysosome. 5'-nucleotidase (UMP), lysosome (EC 3.1.3.5), encoded by Acp2 or Acp3 or Acp6 or Acp5.
- h2o + DCMP => phosphate + 2'-deoxycytidine in the lysosome. 5'-nucleotidase (dCMP), lysosomal (EC 3.1.3.5, 3.1.3.89), encoded by Acp2 or Acp3 or Acp6 or Acp5.
- h2o + cmp c9h12n3o8p => phosphate + cytidine in the cytosol. 5'-nucleotidase (CMP) (EC 3.1.3.5, 3.1.3.91), encoded by Nt5c3a or Nt5c2 or Nt5c1a or Nt5c or Nt5e or Nt5c1b.
- h2o + dtmp c10h13n2o8p => phosphate + thymidine c10h14n2o5 in the cytosol. 5'-nucleotidase (dTMP) (EC 3.1.3.35, 3.1.3.5, 3.1.3.89), encoded by Nt5c3a or Nt5c or Nt5c2 or Nt5c1a or Nt5e or Nt5c1b.
- h2o + dtmp c10h13n2o8p => phosphate + thymidine c10h14n2o5 in the lysosome. 5'-nucleotidase (dTMP), lysosomal (EC 3.1.3.35, 3.1.3.5, 3.1.3.89), encoded by Acp2 or Acp3 or Acp6 or Acp5.
- H+ + orotidine 5'-phosphate => co2 + ump c9h11n2o9p in the cytosol. orotidine-5'-phosphate decarboxylase (EC 4.1.1.23), encoded by Umps.
- h2o + ump c9h11n2o9p => phosphate + uridine in the cytosol. 5'-nucleotidase (UMP) (EC 3.1.3.5), encoded by Nt5c3a or Nt5c or Nt5c2.
- atp c10h12n5o13p3 + uridine => H+ + adp c10h12n5o10p2 + ump c9h11n2o9p in the cytosol. uridine kinase (ATP:Uridine) (EC 2.7.1.213, 2.7.1.48), encoded by Uck1 or Uck2 or Uckl1.
- gtp c10h12n5o14p3 + uridine => H+ + gdp c10h12n5o11p2 + ump c9h11n2o9p in the cytosol. Uridine Kinase (EC 2.7.1.48), encoded by Uck1 or Uck2 or Uckl1.
- h2o + dgtp c10h12n5o13p3 <=> H+ + diphosphate + dgmp c10h12n5o7p in the extracellular space. 2-Deoxyguanosine 5-triphosphate pyrophosphohydrolase Purine metabolism EC:3.6.1.19 (EC 3.6.1.-, 3.6.1.9), encoded by Itpa.
- 2-oxoglutarate + d-3-amino-isobutanoate <=> l-glutamate(1-) + 2-methyl-3-oxopropanoate in the mitochondrion. (R)-3-Amino-2-methylpropanoate:2-oxoglutarate aminotransferase EC:2.6.1.22, encoded by Abat.
- datp c10h12n5o12p3 + DTMP <=> dtdp c10h13n2o11p2 + dadp c10h12n5o9p2 in the nucleus. RE0452, no gene assigned.
- datp c10h12n5o12p3 + dtdp c10h13n2o11p2 <=> dttp c10h13n2o14p3 + dadp c10h12n5o9p2 in the nucleus. RE0453, encoded by LOC100765914 or LOC100765627.
- dgtp c10h12n5o13p3 + deoxyuridine => H+ + dgdp c10h12n5o10p2 + dump c9h11n2o8p in the mitochondrion. RE1530, encoded by Tk2.
- H+ + phosphoenolpyruvate + dtdp c10h13n2o11p2 => pyruvate + dttp c10h13n2o14p3 in the cytosol. RE2954, encoded by Pkm.
- atp c10h12n5o13p3 + deoxycytidine => H+ + adp c10h12n5o10p2 + dcmp c9h12n3o7p in the cytosol. ATP:deoxycitidine 5-phosphotransferase Pyrimidine metabolism EC:2.7.1.74, encoded by Tk2.
- h2o + dcmp c9h12n3o7p => phosphate + deoxycytidine in the cytosol. 5'-nucleotidase (dCMP) (EC 3.1.3.5, 3.1.3.89), encoded by Nt5c1b or Nt5c or Guca1a or Nt5c1a or Nt5c3a or Nt5e.

Genes: Itpa, Cad, Upb1, Ctps2, Ctps1, Tk2, Dhodh, Dpys, Dpysl3, Dpysl2, Dtymk, Dpyd, Nt5c3a, Nt5c3b, Nt5c, Nt5c2, Acp2, Acp3, Acp6, Acp5, Nt5c1b, Guca1a, Nt5c1a, Nt5e, Umps, Abat, LOC100765914, LOC100765627, Pkm, Uck1, Uck2, Uckl1

Subsystem: PYRIMIDINE METABOLISM